Fluorobenzoate degradation in Escherichia coli H591
Subsystem of AGORA2 Escherichia coli H591, a genome-scale metabolic model of Escherichia coli H591, version 2.01. It holds 3 reactions and 1 gene.

1. 3-fluorocyclohexadiene-cis,cis-1,2-diol-1-carboxylate:NAD+oxidoreductase (decarboxylating) (3FCHDCOR)
   3-Fluorocyclohexadiene-cis,cis-1,2-diol-1-carboxylate + NAD+ => 3-Fluorocatechol + CO2 + NADH  (cytosol)
   Genes: WP_000347633.1

2. 4-fluorocyclohexadiene-cis,cis-1,2-diol-1-carboxylate:NAD+oxidoreductase (decarboxylating) (4FCHDCOR)
   4-Fluorocyclohexadiene-cis,cis-1,2-diol-1-carboxylate + NAD+ <=> 4-Fluorocatechol + CO2 + NADH  (cytosol)
   Genes: WP_000347633.1

3. 5-Fluorocyclohexadiene-cis,cis-1,2-diol-1-carboxylate:NAD+oxidoreductase (decarboxylating) (5FCHDCOR)
   5-Fluorocyclohexadiene-cis,cis-1,2-diol-1-carboxylate + NAD+ <=> 4-Fluorocatechol + CO2 + NADH  (cytosol)
   Genes: WP_000347633.1